Pyrimidine metabolism in Bartonella australis (strain Aust/NH1)
Subsystem of Path2Models BMID000000142495, a genome-scale metabolic model of Bartonella australis (strain Aust/NH1). It holds 35 reactions and 33 genes.
The model assigns no subsystems; reactions are grouped by the KEGG pathway of their KEGG reaction, so a group may be only a fragment of its pathway. Arrows are two-way because the pipeline did not curate directions.

reaction | equation | compartment | EC | gene rule | PMID
ATP:UMP phosphotransferase | UDP + ADP ⇌ ATP + UMP(2-) | intracellular | 2.7.4.14, 2.7.4.22, 2.7.4.25, 2.7.4.4 | BAnh1_05430 or BAnh1_00970 | -
orotidine-5'-phosphate carboxy-lyase (UMP-forming) | H(+) + orotidine 5'-phosphate(3-) ⇌ CO(2) + UMP(2-) | intracellular | 4.1.1.23 | BAnh1_02790 | -
Uridine triphosphate pyrophosphohydrolase | H(+) + diphosphate(3-) + UMP(2-) ⇌ UTP (3-) + H2O | intracellular | 3.1.3.31, 3.1.4.1, 3.6.1.19, 3.6.1.23, 3.6.1.8, 3.6.1.9 | BAnh1_00470 | -
UTP:RNA uridylyltransferase | diphosphate(3-) + A 3'-phosphopolynucleotide ⇌ UTP (3-) + A 3'-phosphopolynucleotide | intracellular | 2.7.7.48, 2.7.7.52, 2.7.7.6 | BAnh1_04300 or BAnh1_05290 or BAnh1_05300 or BAnh1_07590 | -
polyribonucleotide:phosphate uridylyltransferase | UDP + A 3'-phosphopolynucleotide ⇌ A 3'-phosphopolynucleotide + phosphate | intracellular | 2.7.7.8 | BAnh1_01390 | -
CTP:RNA cytidylyltransferase (DNA-directed) | A 3'-phosphopolynucleotide + CTP(3-) ⇌ diphosphate(3-) + A 3'-phosphopolynucleotide | intracellular | 2.7.7.48, 2.7.7.6 | BAnh1_04300 or BAnh1_05290 or BAnh1_05300 or BAnh1_07590 | -
polyribonucleotide:phosphate cytidylyltransferase | CDP + A 3'-phosphopolynucleotide ⇌ A 3'-phosphopolynucleotide + phosphate | intracellular | 2.7.7.8 | BAnh1_01390 | -
Orotidine-5'-phosphate:diphosphate phospho-alpha-D-ribosyl-transferase | orotate + 5-phosphoribosyl diphosphate ⇌ diphosphate(3-) + orotidine 5'-phosphate(3-) | intracellular | 2.4.2.10 | BAnh1_04320 | -
Deoxycytidine triphosphate:DNA deoxynucleotidyltransferase (DNA-directed) | diphosphate(3-) + DNA ⇌ dCTP(3-) + DNA | intracellular | 2.7.7.7 | BAnh1_00050 or BAnh1_00060 or BAnh1_01210 or BAnh1_01610 or BAnh1_04720 or BAnh1_06460 or BAnh1_07270 or BAnh1_12520 | -
ATP:dCDP phosphotransferase | H(+) + ATP + dCDP ⇌ dCTP(3-) + ADP | intracellular | 2.7.4.6 | BAnh1_04810 | -
dCTP aminohydrolase | H(+) + H2O + dCTP(3-) ⇌ NH4(+) + dUTP(3-) | intracellular | 3.5.4.13, 3.5.4.14 | BAnh1_01970 | -
dUTP nucleotidohydrolase | H2O + dUTP(3-) ⇌ H(+) + diphosphate(3-) + dUMP | intracellular | 3.6.1.19, 3.6.1.23 | BAnh1_11270 or BAnh1_00470 | -
ATP:dUMP phosphotransferase | dUDP + ADP ⇌ dUMP + ATP | intracellular | 2.7.4.14, 2.7.4.22, 2.7.4.25, 2.7.4.4, 2.7.4.9, 2.7.4.- | BAnh1_06450 | -
5,10-Methylenetetrahydrofolate:dUMP C-methyltransferase | (6R)-5,10-methylenetetrahydrofolate + dUMP ⇌ dTMP + dihydrofolate(2-) | intracellular | 2.1.1.45 | BAnh1_08180 | -
ATP:dTMP phosphotransferase | dTDP + ADP ⇌ dTMP + ATP | intracellular | 2.7.4.12, 2.7.4.9 | BAnh1_06450 | -
deoxythymidine triphosphate:DNA deoxynucleotidyltransferase (DNA-directed) | diphosphate(3-) + DNA ⇌ dTTP(3-) + DNA | intracellular | 2.7.7.7 | BAnh1_00050 or BAnh1_00060 or BAnh1_01210 or BAnh1_01610 or BAnh1_04720 or BAnh1_06460 or BAnh1_07270 or BAnh1_12520 | -
ATP:dTDP phosphotransferase | H(+) + dTDP + ATP ⇌ dTTP(3-) + ADP | intracellular | 2.7.4.6 | BAnh1_04810 | -
ATP:dUDP phosphotransferase | H(+) + ATP + dUDP ⇌ dUTP(3-) + ADP | intracellular | 2.7.4.6 | BAnh1_04810 | -
CTP aminohydrolase | H(+) + H2O + CTP(3-) ⇌ UTP (3-) + NH4(+) | intracellular | 3.5.4.13 | BAnh1_01970 | -
UTP:ammonia ligase (ADP-forming) | 2 H(+) + CTP(3-) + ADP + phosphate ⇌ UTP (3-) + NH4(+) + ATP | intracellular | 6.3.4.2 | BAnh1_04940 | -
ATP:UDP phosphotransferase | H(+) + UDP + ATP ⇌ UTP (3-) + ADP | intracellular | 2.7.4.6 | BAnh1_04810 | -
UTP:L-glutamine amido-ligase (ADP-forming) | 2 H(+) + CTP(3-) + ADP + L-glutamate + phosphate ⇌ UTP (3-) + H2O + ATP + L-glutamine zwitterion | intracellular | 6.3.4.2 | BAnh1_04940 | -
hydrogen-carbonate:L-glutamine amido-ligase (ADP-forming, carbamate-phosphorylating) | H2O + 2 ATP + L-glutamine zwitterion + bicarbonate ⇌ 2 H(+) + carbamoyl phosphate(2-) + 2 ADP + L-glutamate + phosphate | intracellular | 6.3.5.5 | BAnh1_08640 or BAnh1_08660 | -
carbamoyl-phosphate:L-aspartate carbamoyltransferase | H(+) + N-carbamoyl-L-aspartate(2-) + phosphate ⇌ carbamoyl phosphate(2-) + L-aspartate(1-) | intracellular | 2.1.3.2 | BAnh1_06200 | -
(S)-dihydroorotate:fumarate oxidoreductase | orotate + succinate(2-) ⇌ (S)-dihydroorotate + fumarate(2-) | intracellular | 1.3.98.1 | BAnh1_02140 | -
(S)-dihydroorotate amidohydrolase | H2O + (S)-dihydroorotate ⇌ H(+) + N-carbamoyl-L-aspartate(2-) | intracellular | 3.5.2.3 | BAnh1_04420 or BAnh1_06190 | -
(S)-dihydroorotate:quinone oxidoreductase | orotate + a quinol ⇌ a quinone + (S)-dihydroorotate | intracellular | 1.3.5.2 | BAnh1_02140 | -
(S)-dihydroorotate:NAD+ oxidoreductase | H(+) + NADH(2-) + orotate ⇌ (S)-dihydroorotate + NAD(+) | intracellular | 1.3.1.14, 1.3.3.2, 1.3.99.11 | BAnh1_02140 | -
ATP:CDP phosphotransferase | H(+) + CDP + ATP ⇌ CTP(3-) + ADP | intracellular | 2.7.4.3, 2.7.4.6 | BAnh1_04810 | -
ATP:CMP phosphotransferase | CDP + ADP ⇌ ATP + CMP | intracellular | 2.7.4.14, 2.7.4.25, 2.7.4.3 | BAnh1_00970 | -
2'-Deoxyuridine 5'-diphosphate:oxidized-thioredoxin 2'-oxidoreductase | thioredoxin + UDP ⇌ thioredoxin disulfide + H2O + dUDP | intracellular | 1.17.4.1 | BAnh1_03180 or BAnh1_03190 | -
NADPH:oxidized-thioredoxin oxidoreductase | H(+) + thioredoxin disulfide + NADPH ⇌ thioredoxin + NADP(+) | intracellular | 1.6.4.5, 1.8.1.9 | BAnh1_08700 | -
2'-Deoxycytidine diphosphate:oxidized-thioredoxin 2'-oxidoreductase | thioredoxin + CDP ⇌ thioredoxin disulfide + H2O + dCDP | intracellular | 1.17.4.1 | BAnh1_03180 or BAnh1_03190 | -
ATP:dCMP phosphotransferase | dCDP + ADP ⇌ dCMP(2-) + ATP | intracellular | 2.7.4.14, 2.7.4.25, 2.7.4.- | BAnh1_00970 | -
dCDP nucleotidohydrolase | H2O + dCDP ⇌ H(+) + dCMP(2-) + phosphate | intracellular | 3.6.1.12, 3.6.1.15, 3.6.1.19, 3.6.1.6, 3.6.1.9 | BAnh1_00970 | -

Genes: BAnh1_03180, BAnh1_03190, BAnh1_05430, BAnh1_00970, BAnh1_08640, BAnh1_08660, BAnh1_06200, BAnh1_04420, BAnh1_06190, BAnh1_02140, BAnh1_04320, BAnh1_01390, BAnh1_04300, BAnh1_05290, BAnh1_05300, BAnh1_07590, BAnh1_04810, BAnh1_01970, BAnh1_04940, BAnh1_08700, BAnh1_00050, BAnh1_00060, BAnh1_01210, BAnh1_01610, BAnh1_04720, BAnh1_06460, BAnh1_07270, BAnh1_12520, BAnh1_11270, BAnh1_00470, BAnh1_06450, BAnh1_08180, BAnh1_02790